Phosphotransferase system (PTS) - Exiguobacterium sp. Helios
KEGG pathway exh02060
Organism: Exiguobacterium sp. Helios (Prokaryotes > Bacteria > Bacilli > Exiguobacterium)
The steps and any description are KEGG's general ones. This genome's genes are matched to them by orthology.
Only part of this genome's gene assignments is listed here.
Class: Environmental Information Processing > Membrane transport

The phosphoenolpyruvate (PEP)-dependent phosphotransferase system (PTS) is a major mechanism used by bacteria for uptake of carbohydrates, particularly hexoses, hexitols, and disaccharides, where the source of energy is from PEP. The PTS consists of two general components, enzyme I (EI) and histidine phosphocarrier protein (HPr), and of membrane-bound sugar specific permeases (enzymes II). Each enzyme II (EII) complex consists of one or two hydrophobic integral membrane domains (domains C and D) and two hydrophilic domains (domains A and B). EII complexes may exist as distinct proteins or as a single multidomain protein. The PTS catalyzes the uptake of carbohydrates and their conversion into their respective phosphoesters during transport. There are four successive phosphoryl transfers in the PTS. Initial autophosphorylation of EI, using PEP as a substrate, is followed by transfer of the phosphoryl group from EI to HPr. EIIA catalyzes the self-phosphoryl transfer from HPr after which the phosphoryl group is transferred to histidine or cysteine residues of EIIB. The sugar is transported through the membrane-bound EIIC and is phosphorylated by the appropriate sugar-specific EIIB.

Interactions and regulation (reference wiring, genes placed by orthology):
- Key: -> activation, -| inhibition, => induced expression, =| repressed expression, --- binding, -+- dissociation, ..> indirect effect, -/- lost interaction, ... state change.
- D-Glucose is linked to HNY42_14260 [crr] (relation type not given)
- HNY42_14260 [crr] is linked to D-Glucose 6-phosphate (relation type not given)
- pfkB is linked to beta-D-Fructose 1,6-bisphosphate (relation type not given)
- Maltose/D-Glucose is linked to HNY42_14260 [crr] (relation type not given)
- HNY42_14260 [crr] is linked to Maltose 6'-phosphate/D-Glucose 6-phosphate (relation type not given)
- D-Glucose/D-Glucoside is linked to HNY42_13295 [ptsG]/HNY42_13300 [ptsG] (relation type not given)
- HNY42_13295 [ptsG]/HNY42_13300 [ptsG] is linked to D-Glucose 6-phosphate (relation type not given)
- Arbutin/Salicin/Cellobiose is linked to HNY42_14260 [crr] (relation type not given)
- HNY42_14260 [crr] is linked to Arbutin 6-phosphate/Salicin 6-phosphate/6-Phospho-beta-D-glucosyl-(1,4)-D-glucose (relation type not given)
- alpha,alpha-Trehalose is linked to the complex of treP + HNY42_14260 [crr] (relation type not given)
- The complex of treP + HNY42_14260 [crr] is linked to alpha,alpha'-Trehalose 6-phosphate (relation type not given)
- N-Acetylmuramate is linked to HNY42_14260 [crr] (relation type not given)
- HNY42_14260 [crr] is linked to N-Acetylmuramic acid 6-phosphate (relation type not given)
- Cellobiose/Chitobiose is linked to HNY42_08830 [celB] (relation type not given)
- HNY42_08830 [celB] is linked to N,N'-Diacetylchitobiose 6'-phosphate/6-Phospho-beta-D-glucosyl-(1,4)-D-glucose (relation type not given)

Genes:
- pfkB (HNY42_06845): 1-phosphofructokinase [K00882; EC 2.7.1.56]
- HNY42_08830: PTS sugar transporter subunit IIC [K02761]
- HNY42_14260: PTS glucose transporter subunit IIA [K02777; EC 2.7.1.-]
- treP (HNY42_15210): trehalose PTS system EIIBC or EIIBCA component [K02819; EC 2.7.1.201]
- ptsP (HNY42_13285): phosphoenolpyruvate-protein phosphotransferase (PTS system enzyme I) [K08483; EC 2.7.3.9]
- HNY42_13295: PTS transporter subunit EIIC [K20118; EC 2.7.1.199]
- HNY42_13300: PTS transporter subunit EIIC [K20118; EC 2.7.1.199]
